AGORA2 Escherichia coli SE15: Tetrahydrobiopterin metabolism
Organism: Escherichia coli SE15
3 reactions and 2 genes.

1. 6, 7-Dihydropteridine Reductase, EC 1.5.1.34
   6,7-dihydrobiopterin + H+ + NADH -> NAD+ + 5,6,7,8-tetrahydrobiopterin  (cytosol)
   Genes: ECSF_RS02635

2. GTP Cyclohydrolase I, EC 3.5.4.16
   GTP + H2O -> 7,8-dihydroneopterin 3-triphosphate(4-) + Formate + H+  (cytosol)
   Genes: 431946.3.2126_1.peg

3. NADPH:6, 7-Dihydropteridine Oxidoreductase Ec:1.5.1.34
   6,7-dihydrobiopterin + H+ + NADPH -> NADP+ + 5,6,7,8-tetrahydrobiopterin  (cytosol)
   Genes: ECSF_RS02635

Genes: ECSF_RS02635, 431946.3.2126_1.peg